A KEGG organism pathway
Organism: Borreliella garinii SZ (Prokaryotes > Bacteria > Spirochaetota > Borreliella)
The steps and any description are KEGG's general ones. This genome's genes are matched to them by orthology.

## Reaction sequence 1
(1) UMP <=> UDP. ATP + UMP <=> ADP + UDP (R00158, EC 2.7.4.22). Catalysed by uridylate kinase: X921_01420.
(2) UDP <=> UTP. ATP + UDP <=> ADP + UTP (R00156, EC 2.7.4.6). Catalysed by nucleoside-diphosphate kinase: X921_01940.
(3) UTP => CTP. ATP + UTP + Ammonia <=> ADP + Orthophosphate + CTP (R00571, EC 6.3.4.2). Catalysed by CTP synthase: pyrG (X921_01400). Alternatively: ATP + UTP + L-Glutamine + H2O <=> ADP + Orthophosphate + CTP + L-Glutamate (R00573, EC 6.3.4.2). Catalysed by CTP synthase: pyrG.
(4) CTP <=> CDP. ATP + CDP <=> ADP + CTP (R00570, EC 2.7.4.6). Catalysed by nucleoside-diphosphate kinase: X921_01940.

## Reaction sequence 2
(1) Pantothenate => D-4'-Phosphopantothenate. ATP + Pantothenate <=> ADP + D-4'-Phosphopantothenate (R03018, EC 2.7.1.33). Catalysed by type III pantothenate kinase: X921_01650.
(2) D-4'-Phosphopantothenate => (R)-4'-Phosphopantothenoyl-L-cysteine. CTP + D-4'-Phosphopantothenate + L-Cysteine <=> CMP + Diphosphate + (R)-4'-Phosphopantothenoyl-L-cysteine (R04231, EC 6.3.2.5). Catalysed by phosphopantothenoylcysteine decarboxylase / phosphopantothenate---cysteine ligase: X921_00165.
(3) (R)-4'-Phosphopantothenoyl-L-cysteine => Pantetheine 4'-phosphate. (R)-4'-Phosphopantothenoyl-L-cysteine <=> Pantetheine 4'-phosphate + CO2 (R03269, EC 4.1.1.36). Catalysed by phosphopantothenoylcysteine decarboxylase / phosphopantothenate---cysteine ligase: X921_00165.
(4) Pantetheine 4'-phosphate => Dephospho-CoA. ATP + Pantetheine 4'-phosphate <=> Diphosphate + Dephospho-CoA (R03035, EC 2.7.7.3). Catalysed by pantetheine-phosphate adenylyltransferase: X921_00730.
(5) Dephospho-CoA => CoA. ATP + Dephospho-CoA <=> ADP + CoA (R00130, EC 2.7.1.24). Catalysed by dephospho-CoA kinase: X921_01545.

## Reaction sequence 3 (genes listed for only part of it)
(1) Tetrahydrofolate => 5,10-Methylenetetrahydrofolate. 5,10-Methylenetetrahydrofolate + Glycine + H2O <=> Tetrahydrofolate + L-Serine (R00945, EC 2.1.2.1). Catalysed by glycine hydroxymethyltransferase: glyA (X921_01270).
(2) 5,10-Methylenetetrahydrofolate <=> 5,10-Methenyltetrahydrofolate. 5,10-Methylenetetrahydrofolate + NADP+ <=> 5,10-Methenyltetrahydrofolate + NADPH (R01220, EC 1.5.1.5). Catalysed by methylenetetrahydrofolate dehydrogenase (NADP+) / methenyltetrahydrofolate cyclohydrolase: X921_04180.
(3) 5,10-Methenyltetrahydrofolate <=> 10-Formyltetrahydrofolate. 5,10-Methenyltetrahydrofolate + H2O <=> 10-Formyltetrahydrofolate + H+ (R01655, EC 3.5.4.9). Catalysed by methylenetetrahydrofolate dehydrogenase (NADP+) / methenyltetrahydrofolate cyclohydrolase: X921_04180.
(4) 10-Formyltetrahydrofolate => Tetrahydrofolate. Reaction R00943. No gene is listed for this step.

## Reaction sequence 4 (genes listed for only part of it)
(1) IMP => N6-(1,2-Dicarboxyethyl)-AMP. Reaction R01135. No gene is listed for this step.
(2) N6-(1,2-Dicarboxyethyl)-AMP => AMP. Reaction R01083. No gene is listed for this step.
(3) AMP => ADP. ATP + AMP <=> 2 ADP (R00127, EC 2.7.4.3). Catalysed by adenylate kinase: X921_02210.
(4) ADP => ATP. ATP + NDP <=> ADP + Nucleoside triphosphate (R00331, EC 2.7.4.6). Catalysed by nucleoside-diphosphate kinase: X921_01940.

## Further reactions
  L-Glutamate => L-Glutamyl-tRNA(Glu). tRNA(Glu) + L-Glutamate + ATP <=> L-Glutamyl-tRNA(Glu) + Diphosphate + AMP (R05578, EC 6.1.1.17). Catalysed by glutamyl-tRNA synthetase: X921_02460.
  Nicotinate D-ribonucleotide => Deamino-NAD+. ATP + Nicotinate D-ribonucleotide <=> Diphosphate + Deamino-NAD+ (R03005, EC 2.7.7.18). Catalysed by nicotinate-nucleotide adenylyltransferase: nadD (X921_00320).
  Deamino-NAD+ => NAD+. ATP + Deamino-NAD+ + L-Glutamine + H2O <=> AMP + Diphosphate + NAD+ + L-Glutamate (R00257, EC 6.3.5.1). Catalysed by NAD+ synthase (glutamine-hydrolysing): X921_01670.
  D-Fructose 6-phosphate => D-Mannose 6-phosphate. D-Mannose 6-phosphate <=> D-Fructose 6-phosphate (R00772, EC 5.3.1.8). Catalysed by mannose-6-phosphate isomerase: X921_02255.
  D-Glucose 1-phosphate => UDP-glucose. UTP + D-Glucose 1-phosphate <=> Diphosphate + UDP-glucose (R00289, EC 2.7.7.9). Catalysed by UTP--glucose-1-phosphate uridylyltransferase: X921_03280, X921_04295.
  NAD+ => NADP+. ATP + NAD+ <=> ADP + NADP+ (R00104, EC 2.7.1.23). Catalysed by NAD+ kinase: X921_02750.
  UDP-glucuronate <=> UDP-D-galacturonate (R01385, EC 5.1.3.6). Catalysed by UDP-glucuronate 4-epimerase: X921_02055.
  Pyridoxal <=> Pyridoxal phosphate. ATP + Pyridoxal <=> ADP + Pyridoxal phosphate (R00174, EC 2.7.1.35). Catalysed by pyridoxine kinase: X921_00395.
  L-Methionine => S-Adenosyl-L-methionine. Orthophosphate + Diphosphate + S-Adenosyl-L-methionine <=> ATP + L-Methionine + H2O (R00177, EC 2.5.1.6). Catalysed by S-adenosylmethionine synthetase: X921_02440.
  Nicotinate => Nicotinate D-ribonucleotide. Nicotinate D-ribonucleotide + Diphosphate + ADP + Orthophosphate <=> Nicotinate + 5-Phospho-alpha-D-ribose 1-diphosphate + ATP + H2O + H+ (R01724, EC 6.3.4.21). Catalysed by nicotinate phosphoribosyltransferase: X921_01065.
  Pyridoxine <=> Pyridoxine phosphate. ATP + Pyridoxine <=> ADP + Pyridoxine phosphate (R01909, EC 2.7.1.35). Catalysed by pyridoxine kinase: X921_00395.

This pathway is Biosynthesis of cofactors - Borreliella garinii SZ.
KEGG pathway bgs01240
Class: Pathway map

## Modules complete in this genome
  Pyrimidine ribonucleotide biosynthesis, UMP => UDP/UTP,CDP/CTP (M00052)
  Coenzyme A biosynthesis, pantothenate => CoA (M00120)
